L-lysine biosynthesis I in an organism or community that the file does not name
Subsystem of ecoli_k12 (kshitijtandon/fisabio-gapseq-workshop), a genome-scale metabolic model of an organism or community that the file does not name. It holds 10 reactions and 13 genes.

1. ATP:L-aspartate 4-phosphotransferase (rxn00337_c0), EC 2.7.2.4
   ATP + L-Aspartate <-> ADP + 4-Phospho-L-aspartate  (cytosol)
   Genes: NP_414543.1 or NP_418375.1
   KEGG R00480; MetaNetX MNXR96085

2. L-Aspartate-4-semialdehyde:NADP+ oxidoreductase (phosphorylating) (rxn01643_c0), EC 1.2.1.11
   Phosphate + NADP + L-Aspartate4-semialdehyde <-> H+ + NADPH + 4-Phospho-L-aspartate  (cytosol)
   Genes: NP_417891.1
   KEGG R02291; MetaNetX MNXR96039

3. L-Aspartate-4-semialdehyde hydro-lyase (adding pyruvate and cyclizing) (rxn01644_c0), EC 4.3.3.7, 4.2.1.52
   Pyruvate + L-Aspartate4-semialdehyde -> H2O + H+ + (2S,4S)-4-Hydroxy-2,3,4,5-tetrahydrodipicolinate  (cytosol)
   Genes: NP_416973.1

4. 2,3,4,5-Tetrahydrodipicolinate:NAD+ oxidoreductase (rxn02928_c0), EC 1.17.1.8, 1.3.1.26
   H+ + NADH + (2S,4S)-4-Hydroxy-2,3,4,5-tetrahydrodipicolinate -> H2O + NAD + tetrahydrodipicolinate  (cytosol)
   Genes: NP_414572.1

5. Succinyl-CoA:2,3,4,5-tetrahydropyridine-2,6-dicarboxylate N-succinyltransferase (rxn03031_c0), EC 2.3.1.117
   H2O + Succinyl-CoA + tetrahydrodipicolinate -> CoA + N-Succinyl-L-2-amino-6-oxopimelate  (cytosol)
   Genes: NP_414708.1
   KEGG R04365; MetaNetX MNXR104806

6. N-Succinyl-L-2,6-diaminoheptanedioate:2-oxoglutarate amino-transferase (rxn03087_c0), EC 2.6.1.17
   2-Oxoglutarate + N-Succinyl-L-2,6-diaminopimelate <-> L-Glutamate + N-Succinyl-L-2-amino-6-oxopimelate  (cytosol)
   Genes: NP_416262.1 or NP_417148.1 or NP_417544.5 or NP_417818.1
   KEGG R04475; MetaNetX MNXR104301

7. 2,3,4,5-Tetrahydrodipicolinate:NADP+ oxidoreductase (rxn02929_c0), EC 1.17.1.8, 1.3.1.26
   H+ + NADPH + (2S,4S)-4-Hydroxy-2,3,4,5-tetrahydrodipicolinate -> H2O + NADP + tetrahydrodipicolinate  (cytosol)
   Genes: NP_414572.1

8. N-Succinyl-LL-2,6-diaminoheptanedioate amidohydrolase (rxn01973_c0), EC 3.5.1.18
   H2O + N-Succinyl-L-2,6-diaminopimelate -> Succinate + LL-2,6-Diaminopimelate  (cytosol)
   Genes: NP_416967.1
   KEGG R02734; MetaNetX MNXR104300

9. LL-2,6-Diaminoheptanedioate 2-epimerase (rxn01974_c0), EC 5.1.1.7
   LL-2,6-Diaminopimelate <-> meso-2,6-Diaminopimelate  (cytosol)
   Genes: NP_418254.2
   KEGG R02735; MetaNetX MNXR97143

10. meso-2,6-diaminoheptanedioate carboxy-lyase (L-lysine-forming) (rxn00313_c0), EC 4.1.1.20
   H+ + meso-2,6-Diaminopimelate -> CO2 + L-Lysine  (cytosol)
   Genes: NP_417315.1
   KEGG R00451; MetaNetX MNXR97141

Genes: NP_417315.1, NP_414543.1, NP_418375.1, NP_417891.1, NP_416973.1, NP_416967.1, NP_418254.2, NP_414572.1, NP_414708.1, NP_416262.1, NP_417148.1, NP_417544.5, NP_417818.1